One subsystem of AGORA2 Campylobacter jejuni subsp jejuni 86605, a genome-scale metabolic model of Campylobacter jejuni subsp jejuni 86605, version 2.01: 9 reactions and 12 genes.

1. Alanine Racemase, EC 5.1.1.1
   L-alanine <=> D-alanine  (cytosol)
   Genes: 889219.3.205.peg

2. D-alanine--D-alanine ligase (EC 6.3.2.4)
   2 D-alanine + ATP => ADP + D-Alanyl-D-alanine + H+ + phosphate  (cytosol)

3. N-Acetyl-L-Aspartate Amidohydrolase, EC 3.5.1.15
   N-acetyl-L-aspartate(2-) + H2O => Acetate + L-aspartate  (cytosol)
   Genes: CJE13_RS01995

4. Argininosuccinate Synthase, EC 6.3.4.5
   L-aspartate + ATP + L-citrulline => AMP + N(omega)-(L-Arginino)succinate + H+ + Diphosphate  (cytosol)
   Genes: 889219.3.700_23.peg

5. Argininosuccinate Lyase, EC 4.3.2.1
   N(omega)-(L-Arginino)succinate <=> L-arginine + Fumarate  (cytosol)
   Genes: 889219.3.1105_25.peg or 889219.3.1561_26.peg or 889219.3.739_25.peg

6. L Aspartate ammonia ligase ADP forming
   L-aspartate + ATP + Ammonium <=> ADP + L-asparagine + H+ + phosphate  (cytosol)
   Genes: WP_002879934.1

7. L-Asparagine Amidohydrolase / Cyanoamino Acid Metabolism / Nitrogen Metabolism Ec:3.5.1.1 Ec:3.5.1.38
   L-asparagine + H2O => L-aspartate + Ammonium  (cytosol)
   Genes: 889219.3.733_15.peg

8. L-aspartase, EC 4.3.1.1
   L-aspartate => Fumarate + Ammonium  (cytosol)
   Genes: CJE13_RS01840 or WP_002851742.1

9. Aspartate Transaminase, EC 2.6.1.1
   2-Oxoglutarate + L-aspartate <=> L-glutamate + Oxaloacetate  (cytosol)
   Genes: 889219.3.1310.peg or 889219.3.1500.peg

Genes: 889219.3.205.peg, 889219.3.1105_25.peg, 889219.3.1561_26.peg, 889219.3.739_25.peg, 889219.3.700_23.peg, WP_002879934.1, CJE13_RS01840, WP_002851742.1, 889219.3.1310.peg, 889219.3.1500.peg, CJE13_RS01995, 889219.3.733_15.peg

Subsystem: Alanine and aspartate metabolism